Path2Models BMID000000141302: Steroid degradation
Organism: Corynebacterium variabile (strain DSM 44702 / JCM 12073 / NCIMB 30131)
6 reactions and 1 gene.
The model assigns no subsystems; reactions are grouped by the KEGG pathway of their KEGG reaction, so a group may be only a fragment of its pathway. Arrows are two-way because the pipeline did not curate directions.

- H2O + 3-Hydroxy-5,9,17-trioxo-4,5:9,10-disecoandrosta-1(10),2-dien-4-oate ⇌ H(+) + 2-Hydroxy-cis-hex-2,4-dienoate + 9,17-dioxo-1,2,3,4,10,19-hexanorandrostan-5-oate in the intracellular. 4,5:9,10-diseco-3-hydroxy-5,9,17-trioxoandrosta-1(10),2-diene-4-oate hydrolase ( (2Z,4Z)-2-hydroxyhexa-2,4-dienoate-forming) (EC 3.7.1.17), no gene assigned.
- H(+) + 3-Hydroxy-5,9,17-trioxo-4,5:9,10-disecoandrosta-1(10),2-dien-4-oate ⇌ 3,4-dihydroxy-9,10-secoandrosta-1,3,5(10)-triene-9,17-dione + dioxygen in the intracellular. 3,4-Dihydroxy-9,10-secoandrosta-1,3,5(10)-triene-9,17-dione:oxygen 4,5-oxidoreductase (decyclizing) (EC 1.13.11.25), no gene assigned.
- H(+) + H2O + 3,4-dihydroxy-9,10-secoandrosta-1,3,5(10)-triene-9,17-dione + flavin mononucleotide ⇌ FMNH2 + dioxygen + 3-hydroxy-9,10-secoandrosta-1,3,5(10)-triene-9,17-dione in the intracellular. 3-hydroxy-9,10-secoandrosta-1,3,5(10)-triene-9,17-dione,FMNH2:oxygen oxidoreductase (EC 1.14.14.12), no gene assigned.
- 3-hydroxy-9,10-secoandrosta-1,3,5(10)-triene-9,17-dione ⇌ 9alpha-hydroxyandrosta-1,4-diene-3,17-dione in the intracellular. R09885, no gene assigned.
- H2O + 9alpha-hydroxyandrosta-1,4-diene-3,17-dione + NAD(+) ⇌ H(+) + NADH(2-) + androsta-1,4-diene-3,17-dione + dioxygen in the intracellular. androsta-1,4-diene-3,17-dione,NADH:oxygen oxidoreductase (9alpha-hydroxylating) (EC 1.14.13.142), encoded by MetaCyc_GHOU_2118_MONOMER.
- androstenedione + an oxidized electron acceptor ⇌ AH2 + androsta-1,4-diene-3,17-dione in the intracellular. androstenedione:acceptor Delta1-oxidoreductase (EC 1.3.99.4), no gene assigned.